Folate biosynthesis in Ligilactobacillus aviarius
Subsystem of Lactobacillus aviarius strain UMNLAv98 (Tjmoutinho/Lactobacillus), a genome-scale metabolic model of Ligilactobacillus aviarius. It holds 8 reactions and 3 genes.
The model file names no subsystems; reactions are grouped by the subsystem or pathway that their identifiers have in BiGG, VMH, KEGG or MetaCyc, so a group may be only a fragment of its pathway.

reaction | equation | compartment | EC | gene rule | PMID
rxn01313_c: 5,6,7,8-tetrahydrobiopterin:NAD+ oxidoreductase | NADH + H+ + Dihydrobiopterin <-> NAD + Tetrahydrobiopterin | cytosol | 1.5.1.34, 1.6.99.7 | 1606__SBML_DOT?SBML_DOT__peg_._603 | -
rxn01314_c: 5,6,7,8-tetrahydrobiopterin:NADP+ oxidoreductase | NADPH + H+ + Dihydrobiopterin <-> NADP + Tetrahydrobiopterin | cytosol | 1.5.1.34 | 1606__SBML_DOT?SBML_DOT__peg_._603 | -
rxn00302_c: GTP 8,9-hydrolase | H2O + GTP -> Formamidopyrimidine nucleoside triphosphate | cytosol | 3.5.4.16 | 1606__SBML_DOT?SBML_DOT__peg_._888 | -
rxn03419_c: formamidopyrimidine nucleoside triphosphate amidohydrolase | H2O + Formamidopyrimidine nucleoside triphosphate <-> Formate + H+ + 2,5-Diaminopyrimidine nucleoside triphosphate | cytosol | 3.5.4.16 | 1606__SBML_DOT?SBML_DOT__peg_._888 | -
rxn03421_c: 2,5-Diaminopyrimidine nucleoside triphosphate mutase | 2,5-Diaminopyrimidine nucleoside triphosphate <-> 2,5-Diamino-6-(5'-triphosphoryl-3',4'-trihydroxy-2'-oxopentyl)- amino-4-oxopyrimidine | cytosol | 3.5.4.16 | 1606__SBML_DOT?SBML_DOT__peg_._888 | -
rxn03174_c: 2-Amino-4-hydroxy-6-(erythro-1,2,3-trihydroxypropyl) dihydropteridine triphosphate hydrolase | 2,5-Diamino-6-(5'-triphosphoryl-3',4'-trihydroxy-2'-oxopentyl)- amino-4-oxopyrimidine -> H2O + 7,8-Dihydroneopterin 3'-triphosphate | cytosol | 3.5.4.16 | 1606__SBML_DOT?SBML_DOT__peg_._888 | -
rxn01603_c: 7,8-dihydropteroate:L-glutamate ligase (ADP-forming) | ATP + L-Glutamate + Dihydropteroate -> ADP + Phosphate + H+ + Dihydrofolate | cytosol | 6.3.2.12, 6.3.2.17 | 1606__SBML_DOT?SBML_DOT__peg_._253 and 1606__SBML_DOT?SBML_DOT__peg_._253 | -
rxn00689_c: Tetrahydrofolate:L-glutamate gamma-ligase (ADP-forming) | ATP + L-Glutamate + Tetrahydrofolate -> ADP + Phosphate + H+ + THF-L-glutamate | cytosol | 6.3.2.17 | 1606__SBML_DOT?SBML_DOT__peg_._253 and 1606__SBML_DOT?SBML_DOT__peg_._253 | -

Genes: 1606__SBML_DOT?SBML_DOT__peg_._888, 1606__SBML_DOT?SBML_DOT__peg_._603, 1606__SBML_DOT?SBML_DOT__peg_._253